One subsystem of Genome-scale model of Yarrowia lipolytica (edkerk/YarrowiaLipolytica-GEM), a genome-scale metabolic model of an organism or community that the file does not name: 13 reactions.

reaction | equation | compartment | EC | gene rule | PMID
acetyl-CoA C-acetyltransferase | 2 acetyl-CoA <-> coenzyme A + acetoacetyl-CoA | cytoplasm | 2.3.1.9 | - | -
acetyl-CoA C-acetyltransferase | 2 acetyl-CoA <-> coenzyme A + acetoacetyl-CoA | mitochondrion | 2.3.1.9 | - | -
acetyl-CoA hydrolase | H2O + acetyl-CoA -> H+ + coenzyme A + acetate | mitochondrion | 3.1.2.1 | - | -
hydroxyacylglutathione hydrolase | H2O + (R)-S-lactoylglutathione -> (R)-lactate + H+ + glutathione | mitochondrion | 3.1.2.6 | - | -
(R)-lactate:ferricytochrome-c 2-oxidoreductase | 2 ferricytochrome c + (R)-lactate -> 2 ferrocytochrome c + pyruvate | mitochondrion | 1.1.2.4 | - | -
L-lactaldehyde:NADP+ 1-oxidoreductase | H+ + NADPH + methylglyoxal -> NADP(+) + (S)-lactaldehyde | cytoplasm | 1.2.1.49 | - | -
lactaldehyde dehydrogenase | H2O + NAD + (S)-lactaldehyde -> (S)-lactate + 2 H+ + NADH | cytoplasm | 1.2.1.22 | - | -
(S)-lactate:ferricytochrome-c 2-oxidoreductase | 2 ferricytochrome c [mitochondrion] + (S)-lactate [cytoplasm] -> 2 ferrocytochrome c [mitochondrion] + pyruvate [cytoplasm] | several | 1.1.2.3 | - | -
pyruvate decarboxylase | pyruvate + H+ -> carbon dioxide + acetaldehyde | cytoplasm | 4.1.1.1 | - | -
malic enzyme (NADP) | NADP(+) + (S)-malate -> pyruvate + carbon dioxide + NADPH | mitochondrion | 1.1.1.38 | - | -
(R)-lactate:ferricytochrome-c 2-oxidoreductase | (R)-lactate [cytoplasm] + 2 ferricytochrome c [mitochondrion] -> 2 ferrocytochrome c [mitochondrion] + pyruvate [cytoplasm] | several | 1.1.2.4 | - | -
hydroxyacylglutathione hydrolase | H2O + (R)-S-lactoylglutathione -> (R)-lactate + H+ + glutathione | cytoplasm | 3.1.2.6 | - | -
lactoylglutathione lyase | methylglyoxal + glutathione -> (R)-S-lactoylglutathione | cytoplasm | 4.4.1.5 | - | -

Subsystem: Pyruvate metabolism